# Mycolic acid biosynthesis - Rhodococcus sp. ZPP
KEGG pathway rhzp00074
Organism: Rhodococcus sp. ZPP (Prokaryotes > Bacteria > Actinomycetota > Rhodococcus)
Genes are placed on KEGG's reference pathway by orthology. The organism may not use every step.
Only part of this genome's gene assignments is listed here.
Class: Metabolism > Lipid metabolism

[Reactions]
* Long-chain (3R)-3-hydroxyacyl-[acyl-carrier protein] => Long-chain trans-2-enoyl-[acyl-carrier protein]. Long-chain (3R)-3-hydroxyacyl-[acyl-carrier protein] <=> Long-chain trans-2-enoyl-[acyl-carrier protein] + H2O (R13260, EC 4.2.1.-). Catalysed by meromycolic acid (3R)-3-hydroxyacyl-[acyl-carrier protein] dehydratase HadB: hadB (HYG77_07700).
* Long-chain trans-2-enoyl-[acyl-carrier protein] => Long-chain acyl-[acyl-carrier protein]. Long-chain acyl-[acyl-carrier protein] + NAD+ <=> Long-chain trans-2-enoyl-[acyl-carrier protein] + NADH + H+ (R13261, EC 1.3.1.118). Catalysed by meromycolic acid enoyl-[acyl-carrier protein] reductase: fabI (HYG77_30995).
* Very-long-chain (3R)-3-hydroxyacyl-[acyl-carrier protein] => Very-long-chain trans-2-enoyl-[acyl-carrier protein]. Very-long-chain (3R)-3-hydroxyacyl-[acyl-carrier protein] <=> Very-long-chain trans-2-enoyl-[acyl-carrier protein] + H2O (R13264, EC 4.2.1.-). Catalysed by meromycolic acid (3R)-3-hydroxyacyl-[acyl-carrier protein] dehydratase HadB: hadB.
* Very-long-chain trans-2-enoyl-[acyl-carrier protein] => Very-long-chain acyl-[acyl-carrier protein]. Very-long-chain acyl-[acyl-carrier protein] + NAD+ <=> Very-long-chain trans-2-enoyl-[acyl-carrier protein] + NADH + H+ (R13265, EC 1.3.1.118). Catalysed by meromycolic acid enoyl-[acyl-carrier protein] reductase: fabI.
* Ultra-long-chain mono-unsaturated (3R)-3-hydroxyacyl-[acyl-carrier protein] => Ultra-long-chain mono-unsaturated trans-2-enoyl-[acyl-carrier protein]. Ultra-long-chain mono-unsaturated (3R)-3-hydroxyacyl-[acyl-carrier protein] <=> Ultra-long-chain mono-unsaturated trans-2-enoyl-[acyl-carrier protein] + H2O (R13268, EC 4.2.1.-). Catalysed by meromycolic acid (3R)-3-hydroxyacyl-[acyl-carrier protein] dehydratase HadB: hadB.
* Ultra-long-chain mono-unsaturated trans-2-enoyl-[acyl-carrier protein] => Ultra-long-chain mono-unsaturated acyl-[acyl-carrier protein]. Ultra-long-chain mono-unsaturated acyl-[acyl-carrier protein] + NAD+ <=> Ultra-long-chain mono-unsaturated trans-2-enoyl-[acyl-carrier protein] + NADH + H+ (R13269, EC 1.3.1.118). Catalysed by meromycolic acid enoyl-[acyl-carrier protein] reductase: fabI.
* Ultra-long-chain di-unsaturated (3R)-3-hydroxyacyl-[acyl-carrier protein] => Ultra-long-chain di-unsaturated trans-2-enoyl-[acyl-carrier protein]. Ultra-long-chain di-unsaturated (3R)-3-hydroxyacyl-[acyl-carrier protein] <=> Ultra-long-chain di-unsaturated trans-2-enoyl-[acyl-carrier protein] + H2O (R13272, EC 4.2.1.-). Catalysed by meromycolic acid (3R)-3-hydroxyacyl-[acyl-carrier protein] dehydratase HadB: hadB.
* Ultra-long-chain di-unsaturated trans-2-enoyl-[acyl-carrier protein] => Ultra-long-chain di-unsaturated acyl-[acyl-carrier protein]. Ultra-long-chain di-unsaturated acyl-[acyl-carrier protein] + NAD+ <=> Ultra-long-chain di-unsaturated trans-2-enoyl-[acyl-carrier protein] + NADH + H+ (R13273, EC 1.3.1.118). Catalysed by meromycolic acid enoyl-[acyl-carrier protein] reductase: fabI.

[Modules complete in this genome]
* Meromycolic acid biosynthesis, initiation and elongation FAS II (KasA) (M00885)
